Pathway: Bacterial secretion system - Labrenzia sp. PHM005
KEGG pathway labp03070
Organism: Labrenzia sp. PHM005 (Prokaryotes > Bacteria > Alphaproteobacteria > Labrenzia)
The steps and any description are KEGG's general ones. This genome's genes are matched to them by orthology.
Class: Environmental Information Processing > Membrane transport

Gram-negative bacteria secrete a wide range of proteins whose functions include biogenesis of organelles, such as pilli and flagella, nutrient acquisition, virulence, and efflux of drugs and other toxins. Six distinct secretion systems have been shown to mediate protein export through the inner and outer membranes of Gram-negative bacteria. These pathways are highly conserved throughout the Gram-negative bacterial species. In Gram-positive bacteria, secreted proteins are commonly translocated across the single membrane by the Sec pathway or the two-arginine (Tat) pathway.

## Genes
* FJ695_08165: TolC family outer membrane protein [K12340]
* FJ695_17615: TolC family outer membrane protein [K12340]
* gspD (FJ695_00200): type II secretion system protein GspD [K02453]
* FJ695_00125: type II secretion system F family protein [K02455]
* gspG (FJ695_00140): type II secretion system protein GspG [K02456]
* FJ695_00115: PilN domain-containing protein [K02461]
* secD (FJ695_18790): protein translocase subunit SecD [K03072]
* secF (FJ695_18785): protein translocase subunit SecF [K03074]
* secE (FJ695_14955): preprotein translocase subunit SecE [K03073]
* secG (FJ695_19100): preprotein translocase subunit SecG [K03075]
* secY (FJ695_15125): preprotein translocase subunit SecY [K03076]
* yajC (FJ695_18795): preprotein translocase subunit YajC [K03210]
* yidC (FJ695_00475): membrane protein insertase YidC [K03217]
* secA (FJ695_06915): preprotein translocase subunit SecA [K03070; EC 7.4.2.8]
* ftsY (FJ695_04375): signal recognition particle-docking protein FtsY [K03110]
* secB (FJ695_04005): protein-export chaperone SecB [K03071]
* FJ695_05345: signal recognition particle protein [K03106; EC 3.6.5.4]
* FJ695_17780: twin-arginine translocase TatA/TatE family subunit [K03116]
* tatB (FJ695_17785): twin-arginine translocase subunit TatB [K03117]
* tatC (FJ695_17790): twin-arginine translocase subunit TatC [K03118]
* tssI (FJ695_17190): type VI secretion system tip protein VgrG [K11904]
* FJ695_17165: type VI secretion system tube protein Hcp [K11903]
* tssM (FJ695_17215): type VI secretion system membrane subunit TssM [K11891]
* FJ695_17210: type VI secretion system protein TssL [K11892]
* tssH (FJ695_17145): type VI secretion system ATPase TssH [K11907]
